Pathway: Biosynthesis of nucleotide sugars - Chlamydia trachomatis L2b/8200/07
KEGG pathway ctlq01250
Organism: Chlamydia trachomatis L2b/8200/07 (Prokaryotes > Bacteria > Chlamydiota > Chlamydia)
Derived from the reference map by orthology, which does not show that the pathway is active here.
Class: Pathway map

UDP-GlcNAc biosynthesis, prokaryotes, Fru-6P => UDP-GlcNAc (module M00909, complete in this genome)
(1) D-Fructose 6-phosphate => D-Glucosamine 6-phosphate. L-Glutamine + D-Fructose 6-phosphate <=> L-Glutamate + D-Glucosamine 6-phosphate (R00768, EC 2.6.1.16). Catalysed by glutamine---fructose-6-phosphate transaminase (isomerizing): L2B8200_00868.
(2) D-Glucosamine 6-phosphate => alpha-D-Glucosamine 1-phosphate. alpha-D-Glucosamine 1-phosphate <=> D-Glucosamine 6-phosphate (R02060, EC 5.4.2.10). Catalysed by phosphoglucosamine mutase: L2B8200_00867.
(3) alpha-D-Glucosamine 1-phosphate => N-Acetyl-alpha-D-glucosamine 1-phosphate. Acetyl-CoA + alpha-D-Glucosamine 1-phosphate <=> CoA + N-Acetyl-alpha-D-glucosamine 1-phosphate (R05332, EC 2.3.1.157). Catalysed by glucosamine-1-phosphate N-acetyltransferase: L2B8200_00659.
(4) N-Acetyl-alpha-D-glucosamine 1-phosphate => UDP-N-acetyl-alpha-D-glucosamine. UTP + N-Acetyl-alpha-D-glucosamine 1-phosphate <=> Diphosphate + UDP-N-acetyl-alpha-D-glucosamine (R00416, EC 2.7.7.23). Catalysed by UDP-N-acetylglucosamine/UDP-N-acetylgalactosamine diphosphorylase: L2B8200_00755.

UDP-MurNAc biosynthesis, Fru-6P => UDP-MurNAc (module M00995, partly present)
(1) D-Fructose 6-phosphate => D-Glucosamine 6-phosphate. Reaction R00768 (L2B8200_00868), as in step 1 of module M00909.
(2) D-Glucosamine 6-phosphate => alpha-D-Glucosamine 1-phosphate. Reaction R02060 (L2B8200_00867), as in step 2 of module M00909.
(3) alpha-D-Glucosamine 1-phosphate => N-Acetyl-alpha-D-glucosamine 1-phosphate. Reaction R05332 (L2B8200_00659), as in step 3 of module M00909.
(4) N-Acetyl-alpha-D-glucosamine 1-phosphate => UDP-N-acetyl-alpha-D-glucosamine. Reaction R00416 (L2B8200_00755), as in step 4 of module M00909.
(5) UDP-N-acetyl-alpha-D-glucosamine => UDP-N-acetyl-3-(1-carboxyvinyl)-D-glucosamine. Phosphoenolpyruvate + UDP-N-acetyl-alpha-D-glucosamine <=> UDP-N-acetyl-3-(1-carboxyvinyl)-D-glucosamine + Orthophosphate (R00660, EC 2.5.1.7). Catalysed by UDP-N-acetylglucosamine 1-carboxyvinyltransferase: L2B8200_00474.
(6) UDP-N-acetyl-3-(1-carboxyvinyl)-D-glucosamine => UDP-N-acetylmuramate. UDP-N-acetylmuramate + NAD+ <=> UDP-N-acetyl-3-(1-carboxyvinyl)-D-glucosamine + NADH + H+ (R03191, EC 1.3.1.98). Catalysed by UDP-N-acetylmuramate dehydrogenase: L2B8200_00884. Alternatively: UDP-N-acetylmuramate + NADP+ <=> UDP-N-acetyl-3-(1-carboxyvinyl)-D-glucosamine + NADPH + H+ (R03192, EC 1.3.1.98). Catalysed by UDP-N-acetylmuramate dehydrogenase: L2B8200_00884.

CMP-KDO biosynthesis, ribulose-5P => CMP-KDO (module M00063, partly present)
(1) D-Ribulose 5-phosphate => D-Arabinose 5-phosphate. D-Arabinose 5-phosphate <=> D-Ribulose 5-phosphate (R01530, EC 5.3.1.13). Catalysed by arabinose-5-phosphate isomerase: L2B8200_00413.
(2) D-Arabinose 5-phosphate => 3-Deoxy-D-manno-octulosonate 8-phosphate. 3-Deoxy-D-manno-octulosonate 8-phosphate + Orthophosphate <=> Phosphoenolpyruvate + D-Arabinose 5-phosphate + H2O (R03254, EC 2.5.1.55). Catalysed by 2-dehydro-3-deoxyphosphooctonate aldolase (KDO 8-P synthase): L2B8200_00688.
(3) 3-Deoxy-D-manno-octulosonate 8-phosphate => 3-Deoxy-D-manno-octulosonate. Reaction R03350. No gene is listed for this step.
(4) 3-Deoxy-D-manno-octulosonate => CMP-3-deoxy-D-manno-octulosonate. CTP + 3-Deoxy-D-manno-octulosonate <=> Diphosphate + CMP-3-deoxy-D-manno-octulosonate (R03351, EC 2.7.7.38). Catalysed by 3-deoxy-manno-octulosonate cytidylyltransferase (CMP-KDO synthetase): L2B8200_00183.

Further reactions
  D-Mannose 6-phosphate <=> D-Mannose 1-phosphate (R01818, EC 5.4.2.8). Catalysed by phosphomannomutase: L2B8200_00300.
  N-Acetyl-alpha-D-galactosamine 1-phosphate => UDP-N-acetyl-D-galactosamine. UTP + N-Acetyl-alpha-D-galactosamine 1-phosphate <=> Diphosphate + UDP-N-acetyl-D-galactosamine (R10183, EC 2.7.7.83). Catalysed by UDP-N-acetylglucosamine/UDP-N-acetylgalactosamine diphosphorylase: L2B8200_00755.
  D-Glucose 1-phosphate => ADP-glucose. ATP + D-Glucose 1-phosphate <=> Diphosphate + ADP-glucose (R00948, EC 2.7.7.27). Catalysed by glucose-1-phosphate adenylyltransferase: L2B8200_00513.
  alpha-D-Glucose 6-phosphate <=> D-Fructose 6-phosphate (R13199, EC 5.3.1.9). Catalysed by glucose-6-phosphate isomerase: L2B8200_00391.

Modules complete in this genome
  UDP-GlcNAc biosynthesis, prokaryotes, Fru-6P => UDP-GlcNAc (M00909)
